BiGGr 562_46750: Folate Metabolism
Organism: Escherichia coli (genome 562.46750)
9 reactions and 10 genes.
The model file names no subsystems; reactions are grouped by the subsystem or pathway that their identifiers have in BiGG, VMH, KEGG or MetaCyc, so a group may be only a fragment of its pathway.

1. formyltetrahydrofolate deformylase (FTHFD), EC 3.5.1.10
   (6R)-10-formyltetrahydrofolate(2-) + H2O → formate + hydron + (6S)-5,6,7,8-tetrahydrofolate(2-)  (cytosol)
   Genes: HAKCLJGL_02966

2. formate-tetrahydrofolate ligase (FTHFLi), EC 6.3.4.3
   ATP(4-) + formate + (6S)-5,6,7,8-tetrahydrofolate(2-) → (6R)-10-formyltetrahydrofolate(2-) + ADP(3-) + phosphate  (cytosol)

3. methenyltetrahydrofolate cyclohydrolase (MTHFC_1), EC 1.5.1.15, 3.5.4.9
   H2O + (6R)-5,10-methenyltetrahydrofolate ⇌ (6R)-10-formyltetrahydrofolate(2-) + hydron  (cytosol)
   Genes: HAKCLJGL_04089

4. 5,10-methylenetetrahydrofolate reductase (NADH) (__Ecoli_panGEMs__MTHFR2)
   2 hydron + (6R)-5,10-methylenetetrahydrofolate(2-) + NADH(2-) → 5-Methyltetrahydrofolate + NAD(1-)  (cytosol)
   Genes: HAKCLJGL_05130

5. Glycine Cleavage System (GLYCL), EC 1.4.4.2, 1.8.1.4, 2.1.2.10
   glycine + NAD(1-) + (6S)-5,6,7,8-tetrahydrofolate(2-) → CO2 + (6R)-5,10-methylenetetrahydrofolate(2-) + NADH(2-) + ammonium  (cytosol)
   Genes: HAKCLJGL_00907 and HAKCLJGL_00908 and HAKCLJGL_04560 and HAKCLJGL_00906

6. methylenetetrahydrofolate dehydrogenase (NADP) (MTHFD), EC 1.5.1.5
   (6R)-5,10-methylenetetrahydrofolate(2-) + NADP(3-) ⇌ (6R)-5,10-methenyltetrahydrofolate + NADPH(4-)  (cytosol)
   Genes: HAKCLJGL_04089

7. Aminomethyltransferase (THFAT), EC 2.1.2.10
   H2O + (6R)-5,10-methenyltetrahydrofolate → (6S)-5-formyltetrahydrofolate(2-) + hydron  (cytosol)
   Genes: HAKCLJGL_01283

8. Aminomethyltransferase (THFAT:2)
   (6S)-5-formyltetrahydrofolate(2-) + hydron → H2O + (6R)-5,10-methenyltetrahydrofolate  (cytosol)
   Genes: HAKCLJGL_00900

9. Glycolaldehyde dehydrogenase (GCALDD), EC 1.2.1.21
   (Z)-1,2-ethenediol + H2O + NAD(1-) → glycolate + 2 hydron + NADH(2-)  (cytosol)
   Genes: HAKCLJGL_02853

Genes: HAKCLJGL_02966, HAKCLJGL_00907, HAKCLJGL_00908, HAKCLJGL_04560, HAKCLJGL_00906, HAKCLJGL_04089, HAKCLJGL_05130, HAKCLJGL_02853, HAKCLJGL_01283, HAKCLJGL_00900